A KEGG organism pathway
Organism: Sphingobium sp. WTD-1 (Prokaryotes > Bacteria > Alphaproteobacteria > Sphingobium)
The steps and any description are KEGG's general ones. This genome's genes are matched to them by orthology.
Only part of this genome's gene assignments is listed here.

Reactions
* Acyl phosphate + sn-Glycerol 3-phosphate => 1-Acyl-sn-glycerol 3-phosphate. Acyl phosphate + sn-Glycerol 3-phosphate <=> 1-Acyl-sn-glycerol 3-phosphate + Orthophosphate (R12241, EC 2.3.1.275). Catalysed by acyl phosphate:glycerol-3-phosphate acyltransferase: plsY (N6H05_16270).
* Digalactosyl-diacylglycerol => 1,2-Diacyl-3-beta-D-galactosyl-sn-glycerol. Digalactosyl-diacylglycerol + H2O <=> 1,2-Diacyl-3-beta-D-galactosyl-sn-glycerol + D-Galactose (R04470, EC 3.2.1.22). Catalysed by alpha-galactosidase: N6H05_04920.
* 1,2-Diacyl-sn-glycerol => 1,2-Diacyl-3-alpha-D-glucosyl-sn-glycerol. UDP-glucose + 1,2-Diacyl-sn-glycerol <=> UDP + 1,2-Diacyl-3-alpha-D-glucosyl-sn-glycerol (R10850, EC 2.4.1.337). Catalysed by 1,2-diacylglycerol 3-alpha-glucosyltransferase/glucuronosyltransferase: N6H05_21430.
* D-Glyceraldehyde <=> D-Glycerate. D-Glyceraldehyde + NAD+ + H2O <=> D-Glycerate + NADH + H+ (R01752, EC 1.2.1.3). Catalysed by aldehyde dehydrogenase (NAD+): N6H05_05255, N6H05_05415, N6H05_15820, N6H05_16845.
* D-Glycerate => 3-Phospho-D-glycerate. ATP + D-Glycerate <=> ADP + 3-Phospho-D-glycerate (R01514, EC 2.7.1.31). Catalysed by D-glycerate 3-kinase: N6H05_11355.
* Glycerol <=> D-Glyceraldehyde. Glycerol + NADP+ <=> D-Glyceraldehyde + NADPH + H+ (R01041, EC 1.1.1.2). Catalysed by alcohol dehydrogenase (NADP+): N6H05_14165.
* Acyl-[acyl-carrier protein] => Acyl phosphate. Acyl-[acyl-carrier protein] + Orthophosphate <=> Acyl phosphate + Acyl-carrier protein (R12240, EC 2.3.1.274). Catalysed by phosphate acyltransferase: plsX (N6H05_00680).

Name of this pathway: Glycerolipid metabolism - Sphingobium sp. WTD-1
KEGG pathway spwt00561
Class: Metabolism > Lipid metabolism
